De Novo Triacylglycerol Biosynthesis TG(14:1(9Z)/20:4(8Z,11Z,14Z,17Z)/18:1(11Z)) (SMP0021102, PW021977)

Organism: Homo sapiens
Category: Metabolic

Description:
A triglyceride (TG, triacylglycerol, TAG, or triacylglyceride) is an ester derived from glycerol and three fatty acids. Triglycerides are the main constituents of body fat in humans and other animals, as well as vegetable fat. They are also present in the blood to enable the bidirectional transference of adipose fat and blood glucose from the liver, and are a major component of human skin oils. (Wikipedia) De novo biosynthesis of triglycerides is also known as the phosphatidic acid pathway, and it is mainly associated with the liver and adipose tissue. All membrane-localized enzymes are coloured dark green in the image. First, dihydroxyacetone phosphate (or glycerone phosphate) from glycolysis is used by the cytosolic enzyme glycerol-3-phosphate dehydrogenase [NAD(+)] to synthesize sn-glycerol 3-phosphate. Second, the mitochondrial outer membrane enzyme glycerol-3-phosphate acyltransferase esterifies an acyl-group to the sn-1 position of sn-glycerol 3-phosphate to form 1-acyl-sn-glycerol 3-phosphate (lysophosphatidic acid or LPA). The next three steps are localized to the endoplasmic reticulum membrane. The enzyme 1-acyl-sn-glycerol-3-phosphate acyltransferase converts LPA into phosphatidic acid (1,2-diacyl-sn-glycerol 3-phosphate) by esterifying an acyl-group to the sn-2 position of the glycerol backbone. Next, magnesium-dependent phosphatidate phosphatase catalyzes the conversion of phosphatidic acid into diacylglycerol. Last, the enzyme diacylglycerol O-acyltransferase synthesizes triacylglycerol from diacylglycerol and a fatty acyl-CoA.

Proteins:
Glycerol-3-phosphate acyltransferase 1, mitochondrial (GPAM, Q9HCL2); Glycerol-3-phosphate dehydrogenase [NAD(+)], cytoplasmic (GPD1, P21695); 1-acyl-sn-glycerol-3-phosphate acyltransferase alpha (AGPAT1, Q99943); Diacylglycerol O-acyltransferase 1 (DGAT1, O75907); Phosphatidate phosphatase LPIN1 (LPIN1, Q14693)

Metabolites:
Coenzyme A; DG(14:1(9Z)/20:4(8Z,11Z,14Z,17Z)/0:0); Dihydroxyacetone phosphate; Eicosatetraenoyl-CoA; Glycerol 3-phosphate; Hydrogen Ion; LPA(14:1(9Z)/0:0); Myristoleoyl-CoA; NAD; NADH; PA(14:1(9Z)/20:4(8Z,11Z,14Z,17Z)); Phosphate; TG(14:1(9Z)/20:4(8Z,11Z,14Z,17Z)/18:1(11Z)); Water; cis-Vaccenoyl-CoA

Reactions:
1. NADH + Dihydroxyacetone phosphate + Hydrogen Ion => NAD + Glycerol 3-phosphate; catalyst: Glycerol-3-phosphate dehydrogenase [NAD(+)], cytoplasmic (GPD1)
2. Myristoleoyl-CoA + Glycerol 3-phosphate => Coenzyme A + LPA(14:1(9Z)/0:0); catalyst: Glycerol-3-phosphate acyltransferase 1, mitochondrial (GPAM)
3. LPA(14:1(9Z)/0:0) + Eicosatetraenoyl-CoA => Coenzyme A + PA(14:1(9Z)/20:4(8Z,11Z,14Z,17Z)); catalyst: 1-acyl-sn-glycerol-3-phosphate acyltransferase alpha (AGPAT1)
4. Water + PA(14:1(9Z)/20:4(8Z,11Z,14Z,17Z)) => DG(14:1(9Z)/20:4(8Z,11Z,14Z,17Z)/0:0) + Phosphate; catalyst: Phosphatidate phosphatase LPIN1 (LPIN1)
5. DG(14:1(9Z)/20:4(8Z,11Z,14Z,17Z)/0:0) + cis-Vaccenoyl-CoA => Coenzyme A + TG(14:1(9Z)/20:4(8Z,11Z,14Z,17Z)/18:1(11Z)); catalyst: Diacylglycerol O-acyltransferase 1 (DGAT1)

Linked pathways:
Glycolysis via Dihydroxyacetone phosphate

References:
PMID 18238778, PMID 21873652, PMID 16214399, PMID 8944226, PMID 24549054, PMID 7772607, PMID 14702039, PMID 17974005